Path2Models BMID000000141982: Fatty acid biosynthesis
Organism: Wolinella succinogenes (strain ATCC 29543 / DSM 1740 / LMG 7466 / NCTC 11488 / FDC 602W)
43 reactions and 11 genes.
The model assigns no subsystems; reactions are grouped by the KEGG pathway of their KEGG reaction, so a group may be only a fragment of its pathway. Arrows are two-way because the pipeline did not curate directions.

reaction | equation | compartment | EC | gene rule | PMID
MNXR1839_i: R07765 | H(+) + NADH(2-) + (2E)-Octadecenoyl-[acp] <=> Octadecanoyl-[acyl-carrier protein] + NAD(+) | intracellular | 1.3.1.93 | WS0423 | -
MNXR1835_i: Hexadecanoyl-[acyl-carrier protein]:malonyl-CoA C-acyltransferase(decarboxylating, oxoacyl- and enoyl-reducing) | H(+) + NADH(2-) + trans-Hexadec-2-enoyl-[acp] <=> NAD(+) + palmitoyl-[acyl-carrier protein] | intracellular | 1.3.1.9, 2.3.1.86 | WS0423 | -
MNXR36453_i: R07762 | CO(2) + 3-Oxostearoyl-[acp] + holo-[acyl-carrier protein] <=> carboxyacetyl-[acyl-carrier protein] + palmitoyl-[acyl-carrier protein] | intracellular | 2.3.1.179, 2.3.1.199, 2.3.1.41 | WS0629 | -
MNXR1836_i: Hexadecanoyl-[acyl-carrier protein:malonyl-CoA C-acyltransferase(decarboxylating, oxoacyl- and enoyl-reducing and thioester-hydrolysing) | H(+) + trans-Hexadec-2-enoyl-[acp] + NADPH <=> NADP(+) + palmitoyl-[acyl-carrier protein] | intracellular | 1.3.1.10, 2.3.1.85 | WS0423 | -
MNXR192_i: R07763 | H(+) + 3-Oxostearoyl-[acp] + NADPH <=> 3-Hydroxyoctadecanoyl-[acp] + NADP(+) | intracellular | 1.1.1.100 | WS0631 | -
MNXR148_i: R07764 | H2O + (2E)-Octadecenoyl-[acp] <=> 3-Hydroxyoctadecanoyl-[acp] | intracellular | 4.2.1.134 | WS0060 | -
MNXR190_i: (3R)-3-Hydroxypalmitoyl-[acyl-carrier-protein]:NADP+ oxidoreductase | H(+) + 3-oxopalmitoyl-[acyl-carrier protein] + NADPH <=> (3R)-3-Hydroxypalmitoyl-[acyl-carrier protein] + NADP(+) | intracellular | 1.1.1.100, 2.3.1.85, 2.3.1.86 | WS0631 | -
MNXR146_i: (3R)-3-Hydroxypalmitoyl-[acyl-carrier-protein] hydro-lyase | H2O + trans-Hexadec-2-enoyl-[acp] <=> (3R)-3-Hydroxypalmitoyl-[acyl-carrier protein] | intracellular | 2.3.1.85, 2.3.1.86, 4.2.1.59, 4.2.1.61 | WS0060 | -
MNXR188_i: (3R)-3-Hydroxytetradecanoyl-[acyl-carrier-protein]:NADP+ oxidoreductase | H(+) + 3-Oxotetradecanoyl-[acp] + NADPH <=> (3R)-3-Hydroxytetradecanoyl-[acyl-carrier protein] + NADP(+) | intracellular | 1.1.1.100, 2.3.1.85, 2.3.1.86 | WS0631 | -
MNXR144_i: (3R)-3-Hydroxypalmitoyl-[acyl-carrier-protein] hydro-lyase | H2O + trans-Tetradec-2-enoyl-[acp] <=> (3R)-3-Hydroxytetradecanoyl-[acyl-carrier protein] | intracellular | 2.3.1.85, 2.3.1.86, 4.2.1.59, 4.2.1.61 | WS0060 | -
MNXR186_i: (3R)-3-Hydroxydodecanoyl-[acyl-carrier-protein]:NADP+ oxidoreductase | H(+) + 3-Oxododecanoyl-[acp] + NADPH <=> (R)-3-Hydroxydodecanoyl-[acp] + NADP(+) | intracellular | 1.1.1.100, 2.3.1.85, 2.3.1.86 | WS0631 | -
MNXR142_i: (3R)-3-Hydroxybutanoyl-[acyl-carrier-protein] hydro-lyase | H2O + trans-Dodec-2-enoyl-[acp] <=> (R)-3-Hydroxydodecanoyl-[acp] | intracellular | 2.3.1.85, 2.3.1.86, 4.2.1.58, 4.2.1.59, 4.2.1.60, 4.2.1.61 | WS0060 | -
MNXR185_i: (3R)-3-Hydroxydecanoyl-[acyl-carrier-protein]:NADP+ oxidoreductase | H(+) + 3-Oxodecanoyl-[acp] + NADPH <=> (3R)-3-Hydroxydecanoyl-[acyl-carrier protein] + NADP(+) | intracellular | 1.1.1.100, 2.3.1.85, 2.3.1.86 | WS0631 | -
MNXR141_i: (3R)-3-Hydroxybutanoyl-[acyl-carrier-protein] hydro-lyase | H2O + trans-Dec-2-enoyl-[acp] <=> (3R)-3-Hydroxydecanoyl-[acyl-carrier protein] | intracellular | 2.3.1.85, 2.3.1.86, 4.2.1.58, 4.2.1.59, 4.2.1.60, 4.2.1.61 | WS0060 | -
MNXR196_i: (3R)-3-Hydroxyoctanoyl-[acyl-carrier-protein]:NADP+ oxidoreductase | H(+) + 3-Oxooctanoyl-[acp] + NADPH <=> (3R)-3-Hydroxyoctanoyl-[acyl-carrier protein] + NADP(+) | intracellular | 1.1.1.100, 2.3.1.85, 2.3.1.86 | WS0631 | -
MNXR152_i: (3R)-3-Hydroxybutanoyl-[acyl-carrier-protein] hydro-lyase | H2O + trans-Oct-2-enoyl-[acp] <=> (3R)-3-Hydroxyoctanoyl-[acyl-carrier protein] | intracellular | 2.3.1.85, 2.3.1.86, 4.2.1.58, 4.2.1.59, 4.2.1.61 | WS0060 | -
MNXR195_i: (3R)-3-Hydroxyhexanoyl-[acyl-carrier-protein]:NADP+ oxidoreductase | H(+) + 3-Oxohexanoyl-[acp] + NADPH <=> (R)-3-Hydroxyhexanoyl-[acp] + NADP(+) | intracellular | 1.1.1.100, 2.3.1.85, 2.3.1.86 | WS0631 | -
MNXR151_i: (3R)-3-Hydroxybutanoyl-[acyl-carrier-protein] hydro-lyase | H2O + trans-Hex-2-enoyl-[acp] <=> (R)-3-Hydroxyhexanoyl-[acp] | intracellular | 2.3.1.85, 2.3.1.86, 4.2.1.58, 4.2.1.59 | WS0060 | -
MNXR15709_i: (3R)-3-Hydroxybutanoyl-[acyl-carrier protein]:NADP+ oxidoreductase | H(+) + acetoacetyl-[acyl-carrier protein] + NADPH <=> NADP(+) + (3R)-3-Hydroxybutanoyl-[acyl-carrier protein] | intracellular | 1.1.1.100, 2.3.1.85, 2.3.1.86 | WS0631 | -
MNXR7646_i: (3R)-3-Hydroxybutanoyl-[acyl-carrier-protein] hydro-lyase | H2O + But-2-enoyl-[acyl-carrier protein] <=> (3R)-3-Hydroxybutanoyl-[acyl-carrier protein] | intracellular | 4.2.1.58, 4.2.1.59 | WS0060 | -
MNXR1832_i: Tetradecanoyl-[acyl-carrier protein]:malonyl-CoA C-acyltransferase(decarboxylating, oxoacyl- and enoyl-reducing and thioester-hydrolysing) | H(+) + trans-Tetradec-2-enoyl-[acp] + NADPH <=> NADP(+) + myristoyl-[acyl-carrier protein] | intracellular | 1.3.1.10, 2.3.1.85 | WS0423 | -
MNXR36129_i: Tetradecanoyl-[acyl-carrier protein]:malonyl-[acyl-carrier-protein] C-acyltransferase (decarboxylating) | CO(2) + 3-oxopalmitoyl-[acyl-carrier protein] + holo-[acyl-carrier protein] <=> carboxyacetyl-[acyl-carrier protein] + myristoyl-[acyl-carrier protein] | intracellular | 2.3.1.179, 2.3.1.180, 2.3.1.41, 2.3.1.85, 2.3.1.86 | WS0629 | -
MNXR36022_i: Acyl-[acyl-carrier-protein]:malonyl-[acyl-carrier-protein] C-acyltransferase (decarboxylating) | acetyl-[acyl-carrier protein] + carboxyacetyl-[acyl-carrier protein] <=> acetoacetyl-[acyl-carrier protein] + CO(2) + holo-[acyl-carrier protein] | intracellular | 2.3.1.179, 2.3.1.180, 2.3.1.41, 2.3.1.85, 2.3.1.86 | WS1988 or WS0629 | -
MNXR35617_i: acetyl-CoA:[acyl-carrier-protein] S-acetyltransferase | CoA + acetyl-[acyl-carrier protein] <=> acetyl-CoA(4-) + holo-[acyl-carrier protein] | intracellular | 2.3.1.179, 2.3.1.180, 2.3.1.38, 2.3.1.41, 2.3.1.85, 2.3.1.86 | WS1988 | -
MNXR54913_i: dodecanoyl-[acyl-carrier-protein]:malonyl-[acyl-carrier-protein] C-acyltransferase (decarboxylating) | CO(2) + 3-Oxotetradecanoyl-[acp] + holo-[acyl-carrier protein] <=> carboxyacetyl-[acyl-carrier protein] + a dodecanoyl-[acp] | intracellular | 2.3.1.179, 2.3.1.180, 2.3.1.41, 2.3.1.85, 2.3.1.86 | WS0629 | -
MNXR55308_i: Dodecanoyl-[acyl-carrier protein]:malonyl-CoA C-acyltransferase(decarboxylating, oxoacyl- and enoyl-reducing) | H(+) + NADH(2-) + trans-Dodec-2-enoyl-[acp] <=> a dodecanoyl-[acp] + NAD(+) | intracellular | 1.3.1.9, 2.3.1.86 | WS0423 | -
MNXR55309_i: Dodecanoyl-[acyl-carrier protein]: malonyl-CoA C-acyltransferase(decarboxylating, oxoacyl- and enoyl-reducing and thioester-hydrolysing) | H(+) + trans-Dodec-2-enoyl-[acp] + NADPH <=> NADP(+) + a dodecanoyl-[acp] | intracellular | 1.3.1.10, 2.3.1.85 | WS0423 | -
MNXR1826_i: Decanoyl-[acyl-carrier protein]:malonyl-CoA C-acyltransferase(decarboxylating, oxoacyl- and enoyl-reducing and thioester-hydrolysing) | H(+) + trans-Dec-2-enoyl-[acp] + NADPH <=> decanoyl-[acyl-carrier protein] + NADP(+) | intracellular | 1.3.1.10, 2.3.1.85 | WS0423 | -
MNXR36128_i: Decanoyl-[acyl-carrier protein]:malonyl-[acyl-carrier-protein] C-acyltransferase (decarboxylating) | CO(2) + 3-Oxododecanoyl-[acp] + holo-[acyl-carrier protein] <=> decanoyl-[acyl-carrier protein] + carboxyacetyl-[acyl-carrier protein] | intracellular | 2.3.1.179, 2.3.1.180, 2.3.1.41, 2.3.1.85, 2.3.1.86 | WS0629 | -
MNXR1825_i: Decanoyl-[acyl-carrier protein]:malonyl-CoA C-acyltransferase(decarboxylating, oxoacyl- and enoyl-reducing) | H(+) + NADH(2-) + trans-Dec-2-enoyl-[acp] <=> decanoyl-[acyl-carrier protein] + NAD(+) | intracellular | 1.3.1.9, 2.3.1.86 | WS0423 | -
MNXR1831_i: Tetradecanoyl-[acyl-carrier protein]:malonyl-CoA C-acyltransferase(decarboxylating, oxoacyl- and enoyl-reducing) | H(+) + NADH(2-) + trans-Tetradec-2-enoyl-[acp] <=> myristoyl-[acyl-carrier protein] + NAD(+) | intracellular | 1.3.1.9, 2.3.1.86 | WS0423 | -
MNXR1847_i: Octanoyl-[acyl-carrier protein]:malonyl-CoA C-acyltransferase(decarboxylating, oxoacyl- and enoyl-reducing) | H(+) + NADH(2-) + trans-Oct-2-enoyl-[acp] <=> NAD(+) + octanoyl-[acyl-carrier protein] | intracellular | 1.3.1.9, 2.3.1.86 | WS0423 | -
MNXR1845_i: Hexanoyl-[acyl-carrier protein]:malonyl-CoA C-acyltransferase(decarboxylating, oxoacyl- and enoyl-reducing) | H(+) + NADH(2-) + trans-Hex-2-enoyl-[acp] <=> Hexanoyl-[acp] + NAD(+) | intracellular | 1.3.1.9, 2.3.1.86 | WS0423 | -
MNXR36126_i: hexanoyl-[acyl-carrier protein]:malonyl-[acyl-carrier-protein] C-acyltransferase (decarboxylating) | CO(2) + 3-Oxooctanoyl-[acp] + holo-[acyl-carrier protein] <=> carboxyacetyl-[acyl-carrier protein] + Hexanoyl-[acp] | intracellular | 2.3.1.179, 2.3.1.180, 2.3.1.41, 2.3.1.85, 2.3.1.86 | WS0629 | -
MNXR1846_i: Hexanoyl-[acyl-carrier protein]:oxoacyl- and enoyl-reducing and thioester-hydrolysing) | H(+) + trans-Hex-2-enoyl-[acp] + NADPH <=> Hexanoyl-[acp] + NADP(+) | intracellular | 1.3.1.10, 2.3.1.85 | WS0423 | -
MNXR1848_i: Octanoyl-[acyl-carrier protein]:malonyl-CoA C-acyltransferase(decarboxylating, oxoacyl- and enoyl-reducing and thioester-hydrolysing) | H(+) + trans-Oct-2-enoyl-[acp] + NADPH <=> NADP(+) + octanoyl-[acyl-carrier protein] | intracellular | 1.3.1.10, 2.3.1.85 | WS0423 | -
MNXR1844_i: Butyryl-[acyl-carrier protein]:malonyl-CoA C-acyltransferase(decarboxylating, oxoacyl- and enoyl-reducing and thioester-hydrolysing) | H(+) + But-2-enoyl-[acyl-carrier protein] + NADPH <=> Butyryl-[acp] + NADP(+) | intracellular | 1.3.1.10 | WS0423 | -
MNXR36125_i: butyryl-[acyl-carrier protein]:malonyl-[acyl-carrier-protein] C-acyltransferase (decarboxylating) | CO(2) + 3-Oxohexanoyl-[acp] + holo-[acyl-carrier protein] <=> carboxyacetyl-[acyl-carrier protein] + Butyryl-[acp] | intracellular | 2.3.1.179, 2.3.1.180, 2.3.1.41, 2.3.1.85, 2.3.1.86 | WS0629 | -
MNXR1843_i: Butyryl-[acyl-carrier protein]:malonyl-CoA C-acyltransferase(decarboxylating, oxoacyl- and enoyl-reducing) | H(+) + NADH(2-) + But-2-enoyl-[acyl-carrier protein] <=> Butyryl-[acp] + NAD(+) | intracellular | 1.3.1.9, 2.3.1.86 | WS0423 | -
MNXR36127_i: Octanoyl-[acyl-carrier protein]:malonyl-[acyl-carrier-protein] C-acyltransferase (decarboxylating) | CO(2) + 3-Oxodecanoyl-[acp] + holo-[acyl-carrier protein] <=> carboxyacetyl-[acyl-carrier protein] + octanoyl-[acyl-carrier protein] | intracellular | 2.3.1.179, 2.3.1.180, 2.3.1.41, 2.3.1.85, 2.3.1.86 | WS0629 | -
MNXR35619_i: Malonyl-CoA:[acyl-carrier-protein] S-malonyltransferase | CoA + carboxyacetyl-[acyl-carrier protein] <=> malonyl-CoA(5-) + holo-[acyl-carrier protein] | intracellular | 2.3.1.0, 2.3.1.39, 2.3.1.85, 2.3.1.86 | WS0527 | -
MNXR358_i: Acetyl-CoA:carbon-dioxide ligase (ADP-forming) | H(+) + malonyl-CoA(5-) + ADP + phosphate <=> acetyl-CoA(4-) + ATP + bicarbonate | intracellular | 6.4.1.2 | WS0157 or WS0628 or WS1072 or WS1074 | -
MNXR2003_i: Palmitate:CoA ligase (AMP-forming) | diphosphate(3-) + AMP + palmitoyl-CoA <=> palmitate + CoA + ATP | intracellular | 6.2.1.12, 6.2.1.3 | WS0237 | -